Phosphatidylethanolamine Biosynthesis PE(18:0/20:0) (SMP0071427, PW072443)

Organism: Mus musculus
Category: Metabolic

Reactions
1. L-Serine + PC(18:0/20:0) => PS(18:0/20:0) + Choline; catalyst: Phosphatidylserine synthase 1 (Ptdss1); EC 2.7.8.-
2. Transport: PS(18:0/20:0) [Endoplasmic Reticulum Membrane] => PS(18:0/20:0) [Mitochondrial Inner Membrane]
3. PS(18:0/20:0) => PE(18:0/20:0) + Carbon dioxide; catalyst: Phosphatidylserine decarboxylase proenzyme, mitochondrial (Pisd)
4. Transport: PE(18:0/20:0) [Endoplasmic Reticulum Membrane] => PE(18:0/20:0) [Mitochondrial Inner Membrane]
5. Ethanolamine + Adenosine triphosphate => Adenosine diphosphate + Hydrogen Ion + O-Phosphoethanolamine; catalyst: Choline kinase alpha (Chka); EC 2.7.1.82
6. Cytidine triphosphate + O-Phosphoethanolamine => CDP-Ethanolamine + Pyrophosphate; catalyst: Ethanolamine-phosphate cytidylyltransferase (Pcyt2); EC 2.7.7.14
7. CDP-Ethanolamine + DG(18:0/20:0/0:0) => Cytidine monophosphate + PE(18:0/20:0); catalyst: Choline/ethanolaminephosphotransferase 1 (Cept1)

Linked pathways
Phosphatidylcholine Biosynthesis via PC(18:0/20:0)

Proteins
Phosphatidylserine synthase 1 (Ptdss1, Q99LH2); Ethanolamine-phosphate cytidylyltransferase (Pcyt2, Q922E4); Choline kinase alpha (Chka, O54804); Choline/ethanolaminephosphotransferase 1 (Cept1, Q8BGS7); Phosphatidylserine decarboxylase proenzyme, mitochondrial (Pisd, Q8BSF4)

Metabolites
Adenosine diphosphate; Adenosine triphosphate; CDP-Ethanolamine; Carbon dioxide; Choline; Cytidine monophosphate; Cytidine triphosphate; DG(18:0/20:0/0:0); Ethanolamine; Hydrogen Ion; L-Serine; O-Phosphoethanolamine; PC(18:0/20:0); PE(18:0/20:0); PS(18:0/20:0); Pyrophosphate

Summary
Phosphatidylethanolamines (PE) are a class of phospholipids that incorporate a phosphoric acid headgroup into a diacylglycerol backbone. They are the second most abundant phospholipid in eukaryotic cell membranes, and contrary to phosphatidylcholine, it is concentrated with phosphatidylserine in the cell membrane's inner leaflet. In the visualization, all enzymes that are dark green in colour are membrane-localized. The first pathway synthesizes phosphatidylethanolamine from ethanolamine via the Kennedy pathway. First, the cytosol-localized enzyme choline/ethanolamine kinase catalyzes the conversion of choline into phosphocholine. Second, choline-phosphate cytidylyltransferase, localized to the endoplasmic reticulum membrane, catalyzes the conversion of phosphocholine to CDP-choline. Last, choline/ethanolaminephosphotransferase catalyzes phosphatidylcholine biosynthesis from CDP-choline. It requires either magnesium or manganese ions as cofactors. Phosphatidylethanolamine is also synthesized from phosphatidylserine at the mitochondrial inner membrane by phosphatidylserine decarboxylase. Phosphatidylserine, itself, is synthesized using a base-exchange reaction with phosphatidylcholine. This reaction is catalyzed by phosphatidylserine synthase which is located in the endoplasmic reticulum membrane.